. (ModelSEED/MicrobiomeNotebooks), a genome-scale metabolic model of Hominimerdicola alba: subsystems with one or two reactions
The model file names no subsystems; reactions are grouped by the subsystem or pathway that their identifiers have in BiGG, VMH, KEGG or MetaCyc, so a group may be only a fragment of its pathway.

methylglyoxal degradation VI
1. (R)-Propane-1,2-diol:NAD+ oxidoreductase (rxn02209_c0), EC 1.1.1.77
   NAD + (R)-1,2-Propanediol <-> NADH + H+ + D-Lactaldehyde  (cytosol)
   Genes: OOIBGL_03635

Biosynthesis of siderophore group nonribosomal peptides
1. Isochorismate pyruvate-hydrolase (rxn02177_c0), EC 3.3.2.1
   H2O + Isochorismate -> Pyruvate + 2,3-Dihydroxy-2,3-dihydrobenzoate  (cytosol)
   Genes: OOIBGL_15725

S-adenosyl-L-methionine cycle I
1. S-ribosylhomocysteine lyase (rxn05958_c0), EC 4.4.1.21
   S-Ribosylhomocysteine -> Homocysteine + 4-5-dihydroxy-2-3-pentanedione  (cytosol)
   Genes: OOIBGL_08290

(aminomethyl)phosphonate degradation
1. diphosphate phosphohydrolase (rxn00001_c0), EC 3.6.1.1
   H2O + PPi -> 2 Phosphate + H+  (cytosol)
   Genes: OOIBGL_16675

D-arabinose degradation II
1. D-arabinose aldose-ketose-isomerase (rxn01152_c0), EC 5.3.1.3
   D-Arabinose <-> D-Ribulose  (cytosol)
   Genes: OOIBGL_09650

2-deoxy-D-glucose 6-phosphate degradation
1. 2-deoxy-D-gluconate 3-dehydrogenase (rxn02842_c0), EC 1.1.1.125
   NAD + 2-Deoxy-D-gluconate <-> NADH + H+ + 3-Dehydro-2-deoxy-D-gluconate  (cytosol)
   Genes: OOIBGL_06000

L-lysine biosynthesis I
1. L-Aspartate-4-semialdehyde hydro-lyase (adding pyruvate and cyclizing) (rxn01644_c0), EC 4.2.1.52
   Pyruvate + L-Aspartate4-semialdehyde -> 2 H2O + H+ + Dihydrodipicolinate  (cytosol)
   Genes: OOIBGL_09350

Phosphonate and phosphinate metabolism
1. Phosphoenolpyruvate 2,3-phosphonomutase (rxn00462_c0), EC 5.4.2.9
   Phosphoenolpyruvate <-> 3-Phosphonopyruvate  (cytosol)
   Genes: OOIBGL_07340 or OOIBGL_11015
2. 3-phosphonopyruvate carboxy-lyase (rxn02845_c0), EC 4.1.1.82
   2 H+ + 3-Phosphonopyruvate -> CO2 + Phosphonoacetaldehyde  (cytosol)
   Genes: OOIBGL_07345

superpathway of chorismate metabolism
1. GTP 7,8-8,9-dihydrolase (rxn00299_c0), EC 3.5.4.16
   H2O + GTP -> Formate + H+ + 7,8-Dihydroneopterin 3'-triphosphate  (cytosol)
   Genes: OOIBGL_11915

Ubiquinone and other terpenoid-quinone biosynthesis
1. L-Tyrosine:2-oxoglutarate aminotransferase (rxn00527_c0), EC 2.6.1.1, 2.6.1.5, 2.6.1.57
   2-Oxoglutarate + L-Tyrosine <-> L-Glutamate + p-hydroxyphenylpyruvate  (cytosol)
   Genes: OOIBGL_04215 or OOIBGL_04695 or OOIBGL_08470 or OOIBGL_17815
2. chorismate pyruvate-lyase (4-hydroxybenzoate-forming) (rxn00966_c0), EC 4.1.3.40
   Chorismate -> Pyruvate + 4-Hydroxybenzoate  (cytosol)
   Genes: OOIBGL_03340

fructoselysine and psicoselysine degradation
1. rxn11510 (rxn11510_c0), EC 2.7.1.-, 2.7.1.218
   ATP + fructoselysine -> ADP + Fructoselysine 6-phosphate  (cytosol)
   Genes: OOIBGL_08570

rubber biosynthesis
1. Farnesyl diphosphate:Isopentenyl diphosphate farnesyl cistransferase (rxn03843_c0), EC 2.5.1.-
   Isopentenyldiphosphate + Farnesyldiphosphate -> PPi + H+ + trans,trans,cis-Geranylgeranyl diphosphate  (cytosol)
   Genes: OOIBGL_08770

Butanoate metabolism
1. rxn02527 (rxn02527_c0), EC 1.1.1.-
   NADH + H+ + Butanal -> NAD + n-Butanol  (cytosol)
   Genes: OOIBGL_14645
2. Acetoacetate:CoA ligase (AMP-forming) (rxn00988_c0), EC 6.2.1.16
   ATP + CoA + Acetoacetate -> PPi + AMP + H+ + Acetoacetyl-CoA  (cytosol)
   Genes: OOIBGL_04430 or OOIBGL_05605 or OOIBGL_15385

Glutathione metabolism
1. L-cysteinylglycine dipeptidase (rxn00650_c0), EC 3.4.11.1, 3.4.11.2, 3.4.11.23
   H2O + Cys-Gly <-> Glycine + L-Cysteine  (cytosol)
   Genes: OOIBGL_05695 or OOIBGL_13770
2. Glutathione:hydrogen-peroxide oxidoreductase (rxn00205_c0), EC 1.11.1.9
   H2O2 + 2 GSH -> 2 H2O + Oxidized glutathione  (cytosol)
   Genes: OOIBGL_13995 or OOIBGL_17135

Tyrosine metabolism
1. 4-fumarylacetoacetate fumarylhydrolase (rxn00993_c0), EC 3.7.1.2
   H+ + Fumarate + Acetoacetate <-> H2O + Fumarylacetoacetate  (cytosol)
   Genes: OOIBGL_01380 and OOIBGL_01380
2. L-tyrosine carboxy-lyase (tyramine-forming) (rxn00529_c0), EC 4.1.1.25, 4.1.1.28
   H+ + L-Tyrosine -> Tyramine + CO2  (cytosol)

D-Alanine metabolism
1. alanine racemase (rxn00283_c0), EC 5.1.1.1
   L-Alanine <-> D-Alanine  (cytosol)
   Genes: OOIBGL_16470
2. D-AlanineD-Alanine ligase (ADP-forming) (rxn00851_c0), EC 6.3.2.4
   ATP + 2 D-Alanine -> ADP + Phosphate + H+ + Ala-Ala  (cytosol)
   Genes: OOIBGL_06920

ophiobolin F biosynthesis
1. geranylgeranyl-diphosphate:isopentenyl-diphosphate transtransferase (rxn05287_c0), EC 2.5.1.81
   Isopentenyldiphosphate + Geranylgeranyl diphosphate -> PPi + H+ + pendp  (cytosol)
   Genes: OOIBGL_06770

aerobic respiration I (cytochrome c)
1. fumarate reductase complex (i.e. FRD, involved in anaerobic respiration, repressed in aerobic respiration) (rxn09272_c0), EC 1.3.5.1, 1.3.99.1
   Succinate + Ubiquinone-8 -> Fumarate + Ubiquinol-8  (cytosol)
   Genes: OOIBGL_14675 and OOIBGL_14675 and OOIBGL_14670 and OOIBGL_14670

Glycerolipid metabolism
1. ATP:glycerol 3-phosphotransferase (rxn00615_c0), EC 2.7.1.30
   ATP + Glycerol -> ADP + H+ + Glycerol-3-phosphate  (cytosol)
   Genes: OOIBGL_13240
2. Glycerol:NAD+ oxidoreductase (rxn00763_c0), EC 1.1.1.-, 1.1.1.1, 1.1.1.21
   NAD + Glycerol <-> NADH + H+ + D-Glyceraldehyde  (cytosol)
   Genes: OOIBGL_04775 or OOIBGL_16420 or OOIBGL_16445

Benzoate degradation
1. 4-Carboxymuconolactone carboxy-lyase (rxn02483_c0), EC 4.1.1.44
   H+ + 4-Carboxymuconolactone -> CO2 + 3-oxoadipate-enol-lactone  (cytosol)
   Genes: OOIBGL_08395 or OOIBGL_08400

beta-Alanine metabolism
1. L-aspartate 1-carboxy-lyase (beta-alanine-forming) (rxn00346_c0), EC 4.1.1.11, 4.1.1.15
   L-Aspartate + H+ -> CO2 + beta-Alanine  (cytosol)
   Genes: OOIBGL_01060
2. (R)-Pantoate:beta-alanine ligase (AMP-forming) (rxn01791_c0), EC 6.3.2.1
   ATP + beta-Alanine + Pantoate -> PPi + AMP + 2 H+ + PAN  (cytosol)
   Genes: OOIBGL_01055

long-chain fatty acid activation
1. acyl-coenzyme A ligase (rxn09449_c0), EC 6.2.1.3
   ATP + CoA + ocdca -> PPi + AMP + H+ + strcoa  (cytosol)
   Genes: OOIBGL_04430 or OOIBGL_05605 or OOIBGL_15385
2. acyl-coenzyme A ligase (rxn05736_c0), EC 6.2.1.3
   ATP + CoA + Myristic acid -> PPi + AMP + H+ + Myristoyl-CoA  (cytosol)
   Genes: OOIBGL_04430 or OOIBGL_05605 or OOIBGL_15385

Carbon fixation pathways in prokaryotes
1. Succinate:(acceptor) oxidoreductase (rxn00288_c0), EC 1.3.99.1
   FAD + Succinate + H+ -> Fumarate + FADH2  (cytosol)
   Genes: OOIBGL_14675 and OOIBGL_14670

superpathway of histidine, purine, and pyrimidine biosynthesis
1. (S)-dihydroorotate:quinone oxidoreductase (rxn08335_c0), EC 1.3.3.1, 1.3.5.2
   S-Dihydroorotate + Ubiquinone-8 -> Orotate + Ubiquinol-8  (cytosol)
   Genes: OOIBGL_02320

Lipopolysaccharide biosynthesis
1. (R)-3-Hydroxytetradecanoly-[acyl-carrier-protein]:UDP-N-acetyl-glucosamine 3-O-(3-hydroxytetradecanoyl)transferase (rxn06729_c0), EC 2.3.1.129
   UDP-N-acetylglucosamine + H+ + HMA -> UDP-3-O-(beta-hydroxymyristoyl)-N-acetylglucosamine + ACP  (cytosol)
   Genes: OOIBGL_04425 or OOIBGL_16665 or OOIBGL_17605

9-decynoate biosynthesis
1. acyl-[acyl-carrier-protein] synthetase  (n-C10:0) (rxn08021_c0), EC 6.2.1.20
   ATP + Decanoate + ACP -> PPi + AMP + H+ + Decanoyl-ACP  (cytosol)
   Genes: OOIBGL_04425 or OOIBGL_16665 or OOIBGL_17605

sedoheptulose bisphosphate bypass
1. ATP:Sedoheptulose 7-phosphate 1-phosphotransferase (rxn01343_c0), EC 2.7.1.11
   ATP + Sedoheptulose7-phosphate -> ADP + H+ + Sedoheptulose 1,7-bisphosphate  (cytosol)
   Genes: OOIBGL_05700 or OOIBGL_13085 or OOIBGL_15590

lactate biosynthesis (archaea)
1. RXN-8075 (rxn24594_c0)
   Glyceraldehyde3-phosphate -> Phosphate + enolaldehyde  (cytosol)
   Genes: OOIBGL_17445

thiazole biosynthesis II (aerobic bacteria)
1. thiazole synthase (rxn27289_c0), EC 2.8.1.10
   1-deoxy-D-xylulose5-phosphate + Iminoglycine + C-terminal Gly-NH-CH(2)-C(O)SH residue -> 2 H2O + H+ + (2R,5Z)-4-methyl-5-[2-(phosphonatooxy)ethylidene]-2,5-dihydro-1,3-thiazole-2-carboxylate + C-terminal Gly-Gly residue  (cytosol)
   Genes: OOIBGL_08625
2. ATP:[ThiS] adenylyltransferase (rxn25839_c0), EC 2.7.7.73, 2.7.7.M15
   ATP + C-terminal Gly-Gly residue -> PPi + Adenylated-ThiS-Proteins  (cytosol)
   Genes: OOIBGL_08620

reductive acetyl coenzyme A pathway I (homoacetogenic bacteria)
1. [c0] (rxn40505_c0), EC 1.2.7.4
   H2O + CO + 2 Oxidizedferredoxin <-> CO2 + 3 H+ + 2 Reducedferredoxin  (cytosol)
   Genes: OOIBGL_05505

superpathway of branched chain amino acid biosynthesis
1. (R)-2,3-Dihydroxy-3-methylbutanoate:NADP+ oxidoreductase (isomerizing) (rxn15466_c0), EC 1.1.1.86
   NADP + (2R)-2,3-dihydroxy-3-methylbutanoate <-> NADPH + H+ + (2S)-2-hydroxy-2-methyl-3-oxobutanoate  (cytosol)
   Genes: OOIBGL_01900 or OOIBGL_01900

ATP biosynthesis
1. F(1)-ATPase (rxn08173_c0), EC 3.6.3.14, 7.1.2.2
   ADP [cytosol] + Phosphate [cytosol] + 4 H+ [extracellular] <-> H2O [cytosol] + ATP [cytosol] + 3 H+ [cytosol]
   Genes: OOIBGL_17765 or OOIBGL_17775 or OOIBGL_17770 or OOIBGL_17790 or OOIBGL_17780 or OOIBGL_17795 or OOIBGL_17800

thiamine diphosphate biosynthesis I (E. coli)
1. thiamin phosphate synthase (rxn23043_c0), EC 2.5.1.3
   2 H+ + 4-Amino-2-methyl-5-diphosphomethylpyrimidine + (2R,5Z)-4-methyl-5-[2-(phosphonatooxy)ethylidene]-2,5-dihydro-1,3-thiazole-2-carboxylate -> CO2 + PPi + Thiamine phosphate  (cytosol)
   Genes: OOIBGL_08635

biotin biosynthesis II
1. L-lysine:8-amino-7-oxononanoate aminotransferase (rxn40439_c0), EC 2.6.1.105
   L-Lysine + 8-Amino-7-oxononanoate <-> 7-8-Diaminononanoate + Allysine  (cytosol)
   Genes: OOIBGL_01780

thiazole biosynthesis I (facultative anaerobic bacteria)
1. [c0] (rxn42709_c0), EC 4.1.99.19
   NADPH + S-Adenosyl-L-methionine + L-Tyrosine -> NADP + L-Methionine + p-Cresol + 5'-Deoxyadenosine + Iminoglycine  (cytosol)
   Genes: OOIBGL_08630
2. [c0] (rxn43837_c0)
   C15812 + Adenylated-ThiS-Proteins + 2 Reducedferredoxin -> AMP + Sulfur-Carrier-Proteins-ThiI + C-terminal Gly-NH-CH(2)-C(O)SH residue + 2 Oxidizedferredoxin  (cytosol)
   Genes: OOIBGL_00260

methylerythritol phosphate pathway I
1. [c0] (rxn43581_c0), EC 1.17.7.3
   H2O + 1-Hydroxy-2-methyl-2-butenyl 4-diphosphate + Oxidized-flavodoxins <-> 2 H+ + 2-C-methyl-D-erythritol2-4-cyclodiphosphate + Reduced-flavodoxins  (cytosol)
   Genes: OOIBGL_08795

superpathway of fucose and rhamnose degradation
1. RXN0-5298 (rxn26305_c0), EC 5.1.3.-, 5.1.3.29
   6-deoxy-alpha-L-galactopyranose <-> 6-deoxy-beta-L-galactopyranose  (cytosol)
   Genes: OOIBGL_09660

thioredoxin pathway
1. NADPH-thioredoxin reductase (rxn27318_c0), EC 1.8.1.9
   NADP + Red-Thioredoxin <-> NADPH + H+ + Ox-Thioredoxin  (cytosol)
   Genes: OOIBGL_17150

glycogen degradation I
1. maltodextrin phosphorylase (rxn26127_c0), EC 2.4.1.1
   Phosphate + Maltotetraose <-> Glucose-1-phosphate + Amylotriose  (cytosol)
   Genes: OOIBGL_16245 or OOIBGL_16525

thiazole component of thiamine diphosphate biosynthesis I
1. cysteine:[ThiI sulfur-carrier protein]-L-cysteine sulfurtransferase desulfurase (rxn45692_c0)
   L-Cysteine + Sulfur-Carrier-Proteins-ThiI -> L-Alanine + C15812  (cytosol)
   Genes: (OOIBGL_05900 or OOIBGL_06525 or OOIBGL_10935 or OOIBGL_18025) and OOIBGL_05900

tetrahydromethanopterin biosynthesis
1. [c0] (rxn46469_c0), EC 4.3.2.-
   4-(beta-D-ribofuranosyl)-N-succinylaminobenzene 5'-phosphate <-> Fumarate + (1S)-1-(4-aminophenyl)-1,4-anhydro-5-O-phosphonato-D-ribitol  (cytosol)
   Genes: OOIBGL_07245

phosphopantothenate biosynthesis III (archaebacteria)
1. [c0] (rxn46480_c0), EC 2.1.2.11
   H2O + 3-Methyl-2-oxobutanoate + 5,10-Methylenetetrahydromethanopterin <-> 2-Dehydropantoate + H4MPT  (cytosol)
   Genes: OOIBGL_01050

Tryptophan metabolism
1. rxn02989 (rxn02989_c0)
   2-Amino-3-carboxymuconate semialdehyde -> H2O + Quinolinate  (cytosol)

aminopropanol phosphate biosynthesis II
1. L-2-amino-3-oxobutanoate decarboxylation (spontaneous) (rxn02666_c0)
   H+ + L-2-Amino-acetoacetate -> CO2 + Aminoacetone  (cytosol)

L-lysine degradation VII
1. RXN-8243 (rxn24718_c0)
   H2O2 + 2-Oxo-6-aminocaproate -> H2O + CO2 + 5-Aminopentanoate  (cytosol)

coenzyme M biosynthesis I
1. sulfomethyl thiazolidine synthase (rxn10603_c0)
   Sulfoacetaldehyde + L-Cysteine -> 2-(sulfomethyl)thiazolidine-4-carboxylic acid + H2O  (cytosol)
2. coenzyme M synthase (rxn10479_c0)
   sulfoethylcysteine + H2O -> NH3 + Pyruvate + CoM  (cytosol)

archaetidylinositol biosynthesis
1. rxn44994_c0, EC 2.7.8.39
   Inositol 3-phosphate + 5'-O-[({[(2S)-2,3-bis{[(3R,7R,11R)-3,7,11,15-tetramethylhexadecyl]oxy}propoxy]phosphinato}oxy)phosphinato]cytidine -> CMP + H+ + (2S)-2,3-bis{[(3R,7R,11R)-3,7,11,15-tetramethylhexadecyl]oxy}propyl (1S,2R,3S,4S,5R,6R)-2,3,4,6-tetrahydroxy-5-(phosphonatooxy)cyclohexyl phosphate  (cytosol)
2. rxn47256_c0
   H2O + (2S)-2,3-bis{[(3R,7R,11R)-3,7,11,15-tetramethylhexadecyl]oxy}propyl (1S,2R,3S,4S,5R,6R)-2,3,4,6-tetrahydroxy-5-(phosphonatooxy)cyclohexyl phosphate -> Phosphate + 2,3-O-diphytanyl-sn-glycero-1-phospho-myo-inositol  (cytosol)